Reactions with no subsystem in an organism or community that the file does not name (part 9 of 494)
Subsystem of ME_matrix_GlcAer_WT (opencobra/cobratoolbox), a genome-scale metabolic model of an organism or community that the file does not name. It holds 61636 reactions.

- Ppx_mono + DM_Ppx_mono_ProtM_min_slack + 100000 DM_Ppx_mono_ProtM_max_slack ->. DM_Ppx_mono, no gene assigned.
- Ppx_mono + H2O + Diphosphate -> Ppx_ppi_cplx. PPA_Ppx_A, no gene assigned.
- Ppx_ppi_cplx -> Ppx_pi_cplx. PPA_Ppx_B, no gene assigned.
- Ppx_pi_cplx -> H+ + 2 Phosphate + Ppx_mono_inact. PPA_Ppx_C, no gene assigned.
- Ppk_mono + ADP C10H12N5O10P2 + pppi -> Ppk_pppi_cplx_R. PPK2r_Ppk_E, no gene assigned.
- Ppk_pppi_cplx_R -> Ppk_ppi_cplx_R. PPK2r_Ppk_F, no gene assigned.
- Ppk_ppi_cplx_R -> ATP C10H12N5O13P3 + Diphosphate + Ppk_mono_inact. PPK2r_Ppk_G, no gene assigned.
- Ppk_mono_inact -> Ppk_mono + DM_Ppk_mono_ProtM_min_slack + DM_Ppk_mono_ProtM_max_slack. Ppk_DREC, no gene assigned.
- Ppk_mono + DM_Ppk_mono_ProtM_min_slack + 100000 DM_Ppk_mono_ProtM_max_slack ->. DM_Ppk_mono, no gene assigned.
- Ppk_mono + ATP C10H12N5O13P3 + Diphosphate -> Ppk_ppi_cplx. PPK2r_Ppk_A, no gene assigned.
- Ppk_ppi_cplx -> Ppk_pppi_cplx. PPK2r_Ppk_B, no gene assigned.
- Ppk_pppi_cplx -> ADP C10H12N5O10P2 + pppi + Ppk_mono_inact. PPK2r_Ppk_C, no gene assigned.
- Ppk_mono + ATP C10H12N5O13P3 + Phosphate -> Ppk_atp_cplx. PPKr_Ppk_A, no gene assigned.
- Ppk_atp_cplx -> Ppk_ppi_cplx_3. PPKr_Ppk_B, no gene assigned.
- Ppk_ppi_cplx_3 -> ADP C10H12N5O10P2 + Diphosphate + Ppk_mono_inact. PPKr_Ppk_C, no gene assigned.
- Ppk_mono + ADP C10H12N5O10P2 + Diphosphate -> Ppk_ppi_cplx_R_2. PPKr_Ppk_E, no gene assigned.
- Ppk_ppi_cplx_R_2 -> Ppk_atp_cplx_R. PPKr_Ppk_F, no gene assigned.
- Ppk_atp_cplx_R -> ATP C10H12N5O13P3 + Phosphate + Ppk_mono_inact. PPKr_Ppk_G, no gene assigned.
- BtuR_mono + ATP C10H12N5O13P3 + H+ + cbl1 -> BtuR_cbl1_cplx. CBLAT_BtuR_A, no gene assigned.
- BtuR_cbl1_cplx -> BtuR_pppi_cplx. CBLAT_BtuR_B, no gene assigned.
- BtuR_pppi_cplx -> Adenosylcobalamin + pppi + BtuR_mono_inact. CBLAT_BtuR_C, no gene assigned.
- BtuR_mono + DM_BtuR_mono_ProtM_min_slack + 100000 DM_BtuR_mono_ProtM_max_slack ->. DM_BtuR_mono, no gene assigned.
- IscS_dim_S-SH + MiaA_dim + MiaB_mono + 2 amet + b3977_tRNA_2 + dmpp + Flavodoxin (reduced) - obsolete <-> b3977_tRNA_2_MiaA_dim-MiaB_mono_cplx. b3977_tRNA_37_MODIF_1, no gene assigned.
- b3977_tRNA_2_MiaA_dim-MiaB_mono_cplx -> IscS_dim_S-H + MiaA_dim_inact + MiaB_mono_inact + S-Adenosyl-L-homocysteine + b3977_tRNA_3 + dad-5 + Flavodoxin (oxidized) - obsolete + 2 H+ + met-L + Diphosphate. b3977_tRNA_37_MODIF_2, no gene assigned.
- TruA_dim + b3977_tRNA_3 <-> b3977_tRNA_3_TruA_dim_cplx. b3977_tRNA_39_MODIF_1, no gene assigned.
- b3977_tRNA_3_TruA_dim_cplx -> TruA_dim_inact + b3977_tRNA_4. b3977_tRNA_39_MODIF_2, no gene assigned.
- TrmA_mono + amet + b3977_tRNA_4 <-> b3977_tRNA_4_TrmA_mono_cplx. b3977_tRNA_54_MODIF_1, no gene assigned.
- b3977_tRNA_4_TrmA_mono_cplx -> TrmA_mono_inact + S-Adenosyl-L-homocysteine + b3977_tRNA_5 + H+. b3977_tRNA_54_MODIF_2, no gene assigned.
- TruB_mono + b3977_tRNA_5 <-> b3977_tRNA_5_TruB_mono_cplx. b3977_tRNA_55_MODIF_1, no gene assigned.
- b3977_tRNA_5_TruB_mono_cplx -> TruB_mono_inact + b3977_tRNA_6. b3977_tRNA_55_MODIF_2, no gene assigned.
- IscS_dim_S-SH + ThiI_mono + ATP C10H12N5O13P3 + b3977_tRNA_6 + mg2 + Reduced thioredoxin <-> b3977_tRNA_6_ThiI_mono_cplx. b3977_tRNA_8_MODIF_1, no gene assigned.
- b3977_tRNA_6_ThiI_mono_cplx -> IscS_dim_S-H + ThiI_mono_inact + AMP C10H12N5O7P + H+ + mg2 + Diphosphate + Oxidized thioredoxin + tyrU_tRNA. b3977_tRNA_8_MODIF_2, no gene assigned.
- Up_tRNA_pos_37_t6A + ATP C10H12N5O13P3 + b1984_tRNA_3 + hco3 + mg2 + thr-L <-> b1984_tRNA_3_Up_tRNA_pos_37_t6A_cplx. b1984_tRNA_37_MODIF_1, no gene assigned.
- b1984_tRNA_3_Up_tRNA_pos_37_t6A_cplx -> Up_tRNA_pos_37_t6A_inact + AMP C10H12N5O7P + b1984_tRNA_4 + H+ + H2O + mg2 + Diphosphate. b1984_tRNA_37_MODIF_2, no gene assigned.
- TruA_dim + b1984_tRNA_4 <-> b1984_tRNA_4_TruA_dim_cplx. b1984_tRNA_39_MODIF_1, no gene assigned.
- b1984_tRNA_4_TruA_dim_cplx -> TruA_dim_inact + b1984_tRNA_5. b1984_tRNA_39_MODIF_2, no gene assigned.
- YggH_mono + amet + b1984_tRNA_5 <-> b1984_tRNA_5_YggH_mono_cplx. b1984_tRNA_46_MODIF_1, no gene assigned.
- b1984_tRNA_5_YggH_mono_cplx -> YggH_mono_inact + S-Adenosyl-L-homocysteine + b1984_tRNA_6 + H+. b1984_tRNA_46_MODIF_2, no gene assigned.
- TrmA_mono + amet + b1984_tRNA_6 <-> b1984_tRNA_6_TrmA_mono_cplx. b1984_tRNA_54_MODIF_1, no gene assigned.
- b1984_tRNA_6_TrmA_mono_cplx -> TrmA_mono_inact + S-Adenosyl-L-homocysteine + b1984_tRNA_7 + H+. b1984_tRNA_54_MODIF_2, no gene assigned.
- TruB_mono + b1984_tRNA_7 <-> b1984_tRNA_7_TruB_mono_cplx. b1984_tRNA_55_MODIF_1, no gene assigned.
- b1984_tRNA_7_TruB_mono_cplx -> TruB_mono_inact + b1984_tRNA_8. b1984_tRNA_55_MODIF_2, no gene assigned.
- IscS_dim_S-SH + ThiI_mono + ATP C10H12N5O13P3 + b1984_tRNA_8 + mg2 + Reduced thioredoxin <-> b1984_tRNA_8_ThiI_mono_cplx. b1984_tRNA_8_MODIF_1, no gene assigned.
- b1984_tRNA_8_ThiI_mono_cplx -> IscS_dim_S-H + ThiI_mono_inact + AMP C10H12N5O7P + asnW_tRNA + H+ + mg2 + Diphosphate + Oxidized thioredoxin. b1984_tRNA_8_MODIF_2, no gene assigned.
- asnW_tRNA -> asn1_tRNA. asnW_to_asn1, no gene assigned.
- b1984_RNA + 2 mg2 <-> b1984_tRNA_Mg2. b1984_tRNA_Mg_BIND, no gene assigned.
- Dus_gen + b1984_tRNA_Mg2 + H+ + NADPH <-> b1984_tRNA_Mg2_Dus_gen_cplx. b1984_tRNA_16_MODIF_1, no gene assigned.
- b1984_tRNA_Mg2_Dus_gen_cplx -> Dus_gen_inact + b1984_tRNA_1 + NADP+. b1984_tRNA_16_MODIF_2, no gene assigned.
- Dus_gen + b1984_tRNA_1 + H+ + NADPH <-> b1984_tRNA_1_Dus_gen_cplx. b1984_tRNA_20_MODIF_1, no gene assigned.
- b1984_tRNA_1_Dus_gen_cplx -> Dus_gen_inact + b1984_tRNA_2 + NADP+. b1984_tRNA_20_MODIF_2, no gene assigned.
- Up_tRNA_pos_37_t6A + ATP C10H12N5O13P3 + b1986_tRNA_3 + hco3 + mg2 + thr-L <-> b1986_tRNA_3_Up_tRNA_pos_37_t6A_cplx. b1986_tRNA_37_MODIF_1, no gene assigned.
- b1986_tRNA_3_Up_tRNA_pos_37_t6A_cplx -> Up_tRNA_pos_37_t6A_inact + AMP C10H12N5O7P + b1986_tRNA_4 + H+ + H2O + mg2 + Diphosphate. b1986_tRNA_37_MODIF_2, no gene assigned.
- TruA_dim + b1986_tRNA_4 <-> b1986_tRNA_4_TruA_dim_cplx. b1986_tRNA_39_MODIF_1, no gene assigned.
- b1986_tRNA_4_TruA_dim_cplx -> TruA_dim_inact + b1986_tRNA_5. b1986_tRNA_39_MODIF_2, no gene assigned.
- YggH_mono + amet + b1986_tRNA_5 <-> b1986_tRNA_5_YggH_mono_cplx. b1986_tRNA_46_MODIF_1, no gene assigned.
- b1986_tRNA_5_YggH_mono_cplx -> YggH_mono_inact + S-Adenosyl-L-homocysteine + b1986_tRNA_6 + H+. b1986_tRNA_46_MODIF_2, no gene assigned.
- TrmA_mono + amet + b1986_tRNA_6 <-> b1986_tRNA_6_TrmA_mono_cplx. b1986_tRNA_54_MODIF_1, no gene assigned.
- b1986_tRNA_6_TrmA_mono_cplx -> TrmA_mono_inact + S-Adenosyl-L-homocysteine + b1986_tRNA_7 + H+. b1986_tRNA_54_MODIF_2, no gene assigned.
- TruB_mono + b1986_tRNA_7 <-> b1986_tRNA_7_TruB_mono_cplx. b1986_tRNA_55_MODIF_1, no gene assigned.
- b1986_tRNA_7_TruB_mono_cplx -> TruB_mono_inact + b1986_tRNA_8. b1986_tRNA_55_MODIF_2, no gene assigned.
- IscS_dim_S-SH + ThiI_mono + ATP C10H12N5O13P3 + b1986_tRNA_8 + mg2 + Reduced thioredoxin <-> b1986_tRNA_8_ThiI_mono_cplx. b1986_tRNA_8_MODIF_1, no gene assigned.
- b1986_tRNA_8_ThiI_mono_cplx -> IscS_dim_S-H + ThiI_mono_inact + AMP C10H12N5O7P + asnU_tRNA + H+ + mg2 + Diphosphate + Oxidized thioredoxin. b1986_tRNA_8_MODIF_2, no gene assigned.
- asnU_tRNA -> asn1_tRNA. asnU_to_asn1, no gene assigned.
- b1986_RNA + 2 mg2 <-> b1986_tRNA_Mg2. b1986_tRNA_Mg_BIND, no gene assigned.
- Dus_gen + b1986_tRNA_Mg2 + H+ + NADPH <-> b1986_tRNA_Mg2_Dus_gen_cplx. b1986_tRNA_16_MODIF_1, no gene assigned.
- b1986_tRNA_Mg2_Dus_gen_cplx -> Dus_gen_inact + b1986_tRNA_1 + NADP+. b1986_tRNA_16_MODIF_2, no gene assigned.
- Dus_gen + b1986_tRNA_1 + H+ + NADPH <-> b1986_tRNA_1_Dus_gen_cplx. b1986_tRNA_20_MODIF_1, no gene assigned.
- b1986_tRNA_1_Dus_gen_cplx -> Dus_gen_inact + b1986_tRNA_2 + NADP+. b1986_tRNA_20_MODIF_2, no gene assigned.
- Up_tRNA_pos_37_t6A + ATP C10H12N5O13P3 + b1989_tRNA_3 + hco3 + mg2 + thr-L <-> b1989_tRNA_3_Up_tRNA_pos_37_t6A_cplx. b1989_tRNA_37_MODIF_1, no gene assigned.
- b1989_tRNA_3_Up_tRNA_pos_37_t6A_cplx -> Up_tRNA_pos_37_t6A_inact + AMP C10H12N5O7P + b1989_tRNA_4 + H+ + H2O + mg2 + Diphosphate. b1989_tRNA_37_MODIF_2, no gene assigned.
- TruA_dim + b1989_tRNA_4 <-> b1989_tRNA_4_TruA_dim_cplx. b1989_tRNA_39_MODIF_1, no gene assigned.
- b1989_tRNA_4_TruA_dim_cplx -> TruA_dim_inact + b1989_tRNA_5. b1989_tRNA_39_MODIF_2, no gene assigned.
- YggH_mono + amet + b1989_tRNA_5 <-> b1989_tRNA_5_YggH_mono_cplx. b1989_tRNA_46_MODIF_1, no gene assigned.
- b1989_tRNA_5_YggH_mono_cplx -> YggH_mono_inact + S-Adenosyl-L-homocysteine + b1989_tRNA_6 + H+. b1989_tRNA_46_MODIF_2, no gene assigned.
- TrmA_mono + amet + b1989_tRNA_6 <-> b1989_tRNA_6_TrmA_mono_cplx. b1989_tRNA_54_MODIF_1, no gene assigned.
- b1989_tRNA_6_TrmA_mono_cplx -> TrmA_mono_inact + S-Adenosyl-L-homocysteine + b1989_tRNA_7 + H+. b1989_tRNA_54_MODIF_2, no gene assigned.
- TruB_mono + b1989_tRNA_7 <-> b1989_tRNA_7_TruB_mono_cplx. b1989_tRNA_55_MODIF_1, no gene assigned.
- b1989_tRNA_7_TruB_mono_cplx -> TruB_mono_inact + b1989_tRNA_8. b1989_tRNA_55_MODIF_2, no gene assigned.
- IscS_dim_S-SH + ThiI_mono + ATP C10H12N5O13P3 + b1989_tRNA_8 + mg2 + Reduced thioredoxin <-> b1989_tRNA_8_ThiI_mono_cplx. b1989_tRNA_8_MODIF_1, no gene assigned.
- b1989_tRNA_8_ThiI_mono_cplx -> IscS_dim_S-H + ThiI_mono_inact + AMP C10H12N5O7P + asnV_tRNA + H+ + mg2 + Diphosphate + Oxidized thioredoxin. b1989_tRNA_8_MODIF_2, no gene assigned.
- asnV_tRNA -> asn1_tRNA. asnV_to_asn1, no gene assigned.
- b1989_RNA + 2 mg2 <-> b1989_tRNA_Mg2. b1989_tRNA_Mg_BIND, no gene assigned.
- Dus_gen + b1989_tRNA_Mg2 + H+ + NADPH <-> b1989_tRNA_Mg2_Dus_gen_cplx. b1989_tRNA_16_MODIF_1, no gene assigned.
- b1989_tRNA_Mg2_Dus_gen_cplx -> Dus_gen_inact + b1989_tRNA_1 + NADP+. b1989_tRNA_16_MODIF_2, no gene assigned.
- Dus_gen + b1989_tRNA_1 + H+ + NADPH <-> b1989_tRNA_1_Dus_gen_cplx. b1989_tRNA_20_MODIF_1, no gene assigned.
- b1989_tRNA_1_Dus_gen_cplx -> Dus_gen_inact + b1989_tRNA_2 + NADP+. b1989_tRNA_20_MODIF_2, no gene assigned.
- IscS_dim_S-SH + ThiI_mono + ATP C10H12N5O13P3 + b2189_tRNA_7 + mg2 + Reduced thioredoxin <-> b2189_tRNA_7_ThiI_mono_cplx. b2189_tRNA_8_MODIF_1, no gene assigned.
- b2189_tRNA_7_ThiI_mono_cplx + 0.1 proL_tRNA_min_slack + 100000 proL_tRNA_max_slack -> IscS_dim_S-H + ThiI_mono_inact + AMP C10H12N5O7P + H+ + mg2 + Diphosphate + proL_tRNA + Oxidized thioredoxin. b2189_tRNA_8_MODIF_2, no gene assigned.
- b2189_RNA + 2 mg2 <-> b2189_tRNA_Mg2. b2189_tRNA_Mg_BIND, no gene assigned.
- Dus_gen + b2189_tRNA_Mg2 + H+ + NADPH <-> b2189_tRNA_Mg2_Dus_gen_cplx. b2189_tRNA_20_MODIF_1, no gene assigned.
- b2189_tRNA_Mg2_Dus_gen_cplx -> Dus_gen_inact + b2189_tRNA_1 + NADP+. b2189_tRNA_20_MODIF_2, no gene assigned.
- Up_tRNA_pos_37_t6A + ATP C10H12N5O13P3 + b2348_tRNA_3 + hco3 + mg2 + thr-L <-> b2348_tRNA_3_Up_tRNA_pos_37_t6A_cplx. b2348_tRNA_37_MODIF_1, no gene assigned.
- b2348_tRNA_3_Up_tRNA_pos_37_t6A_cplx -> Up_tRNA_pos_37_t6A_inact + AMP C10H12N5O7P + b2348_tRNA_4 + H+ + H2O + mg2 + Diphosphate. b2348_tRNA_37_MODIF_2, no gene assigned.
- TrmA_mono + amet + b2348_tRNA_4 <-> b2348_tRNA_4_TrmA_mono_cplx. b2348_tRNA_54_MODIF_1, no gene assigned.
- b2348_tRNA_4_TrmA_mono_cplx -> TrmA_mono_inact + S-Adenosyl-L-homocysteine + b2348_tRNA_5 + H+. b2348_tRNA_54_MODIF_2, no gene assigned.
- TruB_mono + b2348_tRNA_5 <-> b2348_tRNA_5_TruB_mono_cplx. b2348_tRNA_55_MODIF_1, no gene assigned.
- b2348_tRNA_5_TruB_mono_cplx + 0.1 argW_tRNA_min_slack + 100000 argW_tRNA_max_slack -> TruB_mono_inact + argW_tRNA. b2348_tRNA_55_MODIF_2, no gene assigned.
- b2348_RNA + 2 mg2 <-> b2348_tRNA_Mg2. b2348_tRNA_Mg_BIND, no gene assigned.
- Dus_gen + b2348_tRNA_Mg2 + H+ + NADPH <-> b2348_tRNA_Mg2_Dus_gen_cplx. b2348_tRNA_20A_MODIF_1, no gene assigned.
- b2348_tRNA_Mg2_Dus_gen_cplx -> Dus_gen_inact + b2348_tRNA_1 + NADP+. b2348_tRNA_20A_MODIF_2, no gene assigned.
- b2396_RNA + 2 mg2 <-> b2396_tRNA_Mg2. b2396_tRNA_Mg_BIND, no gene assigned.
- Dus_gen + b2396_tRNA_Mg2 + H+ + NADPH <-> b2396_tRNA_Mg2_Dus_gen_cplx. b2396_tRNA_17_MODIF_1, no gene assigned.
- b2396_tRNA_Mg2_Dus_gen_cplx -> Dus_gen_inact + b2396_tRNA_1 + NADP+. b2396_tRNA_17_MODIF_2, no gene assigned.
- YggH_mono + amet + b2396_tRNA_1 <-> b2396_tRNA_1_YggH_mono_cplx. b2396_tRNA_46_MODIF_1, no gene assigned.
- b2396_tRNA_1_YggH_mono_cplx -> YggH_mono_inact + S-Adenosyl-L-homocysteine + b2396_tRNA_2 + H+. b2396_tRNA_46_MODIF_2, no gene assigned.
- TrmA_mono + amet + b2396_tRNA_2 <-> b2396_tRNA_2_TrmA_mono_cplx. b2396_tRNA_54_MODIF_1, no gene assigned.
- b2396_tRNA_2_TrmA_mono_cplx -> TrmA_mono_inact + S-Adenosyl-L-homocysteine + b2396_tRNA_3 + H+. b2396_tRNA_54_MODIF_2, no gene assigned.
- TruB_mono + b2396_tRNA_3 <-> b2396_tRNA_3_TruB_mono_cplx. b2396_tRNA_55_MODIF_1, no gene assigned.
- b2396_tRNA_3_TruB_mono_cplx -> TruB_mono_inact + alaX_tRNA. b2396_tRNA_55_MODIF_2, no gene assigned.
- alaX_tRNA + 0.1 ala2_tRNA_min_slack + 100000 ala2_tRNA_max_slack -> ala2_tRNA. alaX_to_ala2, no gene assigned.
- b2397_RNA + 2 mg2 <-> b2397_tRNA_Mg2. b2397_tRNA_Mg_BIND, no gene assigned.
- Dus_gen + b2397_tRNA_Mg2 + H+ + NADPH <-> b2397_tRNA_Mg2_Dus_gen_cplx. b2397_tRNA_17_MODIF_1, no gene assigned.
- b2397_tRNA_Mg2_Dus_gen_cplx -> Dus_gen_inact + b2397_tRNA_1 + NADP+. b2397_tRNA_17_MODIF_2, no gene assigned.
- YggH_mono + amet + b2397_tRNA_1 <-> b2397_tRNA_1_YggH_mono_cplx. b2397_tRNA_46_MODIF_1, no gene assigned.
- b2397_tRNA_1_YggH_mono_cplx -> YggH_mono_inact + S-Adenosyl-L-homocysteine + b2397_tRNA_2 + H+. b2397_tRNA_46_MODIF_2, no gene assigned.
- TrmA_mono + amet + b2397_tRNA_2 <-> b2397_tRNA_2_TrmA_mono_cplx. b2397_tRNA_54_MODIF_1, no gene assigned.
- b2397_tRNA_2_TrmA_mono_cplx -> TrmA_mono_inact + S-Adenosyl-L-homocysteine + b2397_tRNA_3 + H+. b2397_tRNA_54_MODIF_2, no gene assigned.
- TruB_mono + b2397_tRNA_3 <-> b2397_tRNA_3_TruB_mono_cplx. b2397_tRNA_55_MODIF_1, no gene assigned.
- b2397_tRNA_3_TruB_mono_cplx -> TruB_mono_inact + alaW_tRNA. b2397_tRNA_55_MODIF_2, no gene assigned.
- alaW_tRNA + 0.1 ala2_tRNA_min_slack + 100000 ala2_tRNA_max_slack -> ala2_tRNA. alaW_to_ala2, no gene assigned.
- IscS_dim_S-SH + ThiI_mono + ATP C10H12N5O13P3 + b2401_tRNA_6 + mg2 + Reduced thioredoxin <-> b2401_tRNA_6_ThiI_mono_cplx. b2401_tRNA_8_MODIF_1, no gene assigned.
- b2401_tRNA_6_ThiI_mono_cplx -> IscS_dim_S-H + ThiI_mono_inact + AMP C10H12N5O7P + H+ + mg2 + Diphosphate + Oxidized thioredoxin + valU_tRNA. b2401_tRNA_8_MODIF_2, no gene assigned.
- b2401_RNA + 2 mg2 <-> b2401_tRNA_Mg2. b2401_tRNA_Mg_BIND, no gene assigned.
- Dus_gen + b2401_tRNA_Mg2 + H+ + NADPH <-> b2401_tRNA_Mg2_Dus_gen_cplx. b2401_tRNA_17_MODIF_1, no gene assigned.
- b2401_tRNA_Mg2_Dus_gen_cplx -> Dus_gen_inact + b2401_tRNA_1 + NADP+. b2401_tRNA_17_MODIF_2, no gene assigned.
- HyL_tRNA_pos_34_ho5U + YecO_mono + YecP_mono + amet + b2401_tRNA_1 + 2 chor <-> b2401_tRNA_1_YecO_mono-YecP_mono-HyL_tRNA_pos_34_ho5U_cplx. b2401_tRNA_34_MODIF_1, no gene assigned.
- b2401_tRNA_1_YecO_mono-YecP_mono-HyL_tRNA_pos_34_ho5U_cplx -> C10H8O5 + C9H9O4 + HyL_tRNA_pos_34_ho5U_inact + YecO_mono_inact + YecP_mono_inact + S-Adenosyl-L-homocysteine + b2401_tRNA_2 + H+. b2401_tRNA_34_MODIF_2, no gene assigned.
- MeT_tRNA_pos_37_m6A + amet + b2401_tRNA_2 <-> b2401_tRNA_2_MeT_tRNA_pos_37_m6A_cplx. b2401_tRNA_37_MODIF_1, no gene assigned.
- b2401_tRNA_2_MeT_tRNA_pos_37_m6A_cplx -> MeT_tRNA_pos_37_m6A_inact + S-Adenosyl-L-homocysteine + b2401_tRNA_3 + H+. b2401_tRNA_37_MODIF_2, no gene assigned.
- YggH_mono + amet + b2401_tRNA_3 <-> b2401_tRNA_3_YggH_mono_cplx. b2401_tRNA_46_MODIF_1, no gene assigned.
- b2401_tRNA_3_YggH_mono_cplx -> YggH_mono_inact + S-Adenosyl-L-homocysteine + b2401_tRNA_4 + H+. b2401_tRNA_46_MODIF_2, no gene assigned.
- TrmA_mono + amet + b2401_tRNA_4 <-> b2401_tRNA_4_TrmA_mono_cplx. b2401_tRNA_54_MODIF_1, no gene assigned.
- b2401_tRNA_4_TrmA_mono_cplx -> TrmA_mono_inact + S-Adenosyl-L-homocysteine + b2401_tRNA_5 + H+. b2401_tRNA_54_MODIF_2, no gene assigned.
- TruB_mono + b2401_tRNA_5 <-> b2401_tRNA_5_TruB_mono_cplx. b2401_tRNA_55_MODIF_1, no gene assigned.
- b2401_tRNA_5_TruB_mono_cplx -> TruB_mono_inact + b2401_tRNA_6. b2401_tRNA_55_MODIF_2, no gene assigned.
- IscS_dim_S-SH + ThiI_mono + ATP C10H12N5O13P3 + b2402_tRNA_6 + mg2 + Reduced thioredoxin <-> b2402_tRNA_6_ThiI_mono_cplx. b2402_tRNA_8_MODIF_1, no gene assigned.
- b2402_tRNA_6_ThiI_mono_cplx -> IscS_dim_S-H + ThiI_mono_inact + AMP C10H12N5O7P + H+ + mg2 + Diphosphate + Oxidized thioredoxin + valX_tRNA. b2402_tRNA_8_MODIF_2, no gene assigned.
- b2402_RNA + 2 mg2 <-> b2402_tRNA_Mg2. b2402_tRNA_Mg_BIND, no gene assigned.
- Dus_gen + b2402_tRNA_Mg2 + H+ + NADPH <-> b2402_tRNA_Mg2_Dus_gen_cplx. b2402_tRNA_17_MODIF_1, no gene assigned.
- b2402_tRNA_Mg2_Dus_gen_cplx -> Dus_gen_inact + b2402_tRNA_1 + NADP+. b2402_tRNA_17_MODIF_2, no gene assigned.
- HyL_tRNA_pos_34_ho5U + YecO_mono + YecP_mono + amet + b2402_tRNA_1 + 2 chor <-> b2402_tRNA_1_YecO_mono-YecP_mono-HyL_tRNA_pos_34_ho5U_cplx. b2402_tRNA_34_MODIF_1, no gene assigned.
- b2402_tRNA_1_YecO_mono-YecP_mono-HyL_tRNA_pos_34_ho5U_cplx -> C10H8O5 + C9H9O4 + HyL_tRNA_pos_34_ho5U_inact + YecO_mono_inact + YecP_mono_inact + S-Adenosyl-L-homocysteine + b2402_tRNA_2 + H+. b2402_tRNA_34_MODIF_2, no gene assigned.
- MeT_tRNA_pos_37_m6A + amet + b2402_tRNA_2 <-> b2402_tRNA_2_MeT_tRNA_pos_37_m6A_cplx. b2402_tRNA_37_MODIF_1, no gene assigned.
- b2402_tRNA_2_MeT_tRNA_pos_37_m6A_cplx -> MeT_tRNA_pos_37_m6A_inact + S-Adenosyl-L-homocysteine + b2402_tRNA_3 + H+. b2402_tRNA_37_MODIF_2, no gene assigned.
- YggH_mono + amet + b2402_tRNA_3 <-> b2402_tRNA_3_YggH_mono_cplx. b2402_tRNA_46_MODIF_1, no gene assigned.
- b2402_tRNA_3_YggH_mono_cplx -> YggH_mono_inact + S-Adenosyl-L-homocysteine + b2402_tRNA_4 + H+. b2402_tRNA_46_MODIF_2, no gene assigned.
- TrmA_mono + amet + b2402_tRNA_4 <-> b2402_tRNA_4_TrmA_mono_cplx. b2402_tRNA_54_MODIF_1, no gene assigned.
- b2402_tRNA_4_TrmA_mono_cplx -> TrmA_mono_inact + S-Adenosyl-L-homocysteine + b2402_tRNA_5 + H+. b2402_tRNA_54_MODIF_2, no gene assigned.
- TruB_mono + b2402_tRNA_5 <-> b2402_tRNA_5_TruB_mono_cplx. b2402_tRNA_55_MODIF_1, no gene assigned.
- b2402_tRNA_5_TruB_mono_cplx -> TruB_mono_inact + b2402_tRNA_6. b2402_tRNA_55_MODIF_2, no gene assigned.
- IscS_dim_S-SH + ThiI_mono + ATP C10H12N5O13P3 + b2403_tRNA_6 + mg2 + Reduced thioredoxin <-> b2403_tRNA_6_ThiI_mono_cplx. b2403_tRNA_8_MODIF_1, no gene assigned.
- b2403_tRNA_6_ThiI_mono_cplx -> IscS_dim_S-H + ThiI_mono_inact + AMP C10H12N5O7P + H+ + mg2 + Diphosphate + Oxidized thioredoxin + valY_tRNA. b2403_tRNA_8_MODIF_2, no gene assigned.
- b2403_RNA + 2 mg2 <-> b2403_tRNA_Mg2. b2403_tRNA_Mg_BIND, no gene assigned.
- Dus_gen + b2403_tRNA_Mg2 + H+ + NADPH <-> b2403_tRNA_Mg2_Dus_gen_cplx. b2403_tRNA_17_MODIF_1, no gene assigned.
- b2403_tRNA_Mg2_Dus_gen_cplx -> Dus_gen_inact + b2403_tRNA_1 + NADP+. b2403_tRNA_17_MODIF_2, no gene assigned.
- HyL_tRNA_pos_34_ho5U + YecO_mono + YecP_mono + amet + b2403_tRNA_1 + 2 chor <-> b2403_tRNA_1_YecO_mono-YecP_mono-HyL_tRNA_pos_34_ho5U_cplx. b2403_tRNA_34_MODIF_1, no gene assigned.
- b2403_tRNA_1_YecO_mono-YecP_mono-HyL_tRNA_pos_34_ho5U_cplx -> C10H8O5 + C9H9O4 + HyL_tRNA_pos_34_ho5U_inact + YecO_mono_inact + YecP_mono_inact + S-Adenosyl-L-homocysteine + b2403_tRNA_2 + H+. b2403_tRNA_34_MODIF_2, no gene assigned.
- MeT_tRNA_pos_37_m6A + amet + b2403_tRNA_2 <-> b2403_tRNA_2_MeT_tRNA_pos_37_m6A_cplx. b2403_tRNA_37_MODIF_1, no gene assigned.
- b2403_tRNA_2_MeT_tRNA_pos_37_m6A_cplx -> MeT_tRNA_pos_37_m6A_inact + S-Adenosyl-L-homocysteine + b2403_tRNA_3 + H+. b2403_tRNA_37_MODIF_2, no gene assigned.
- YggH_mono + amet + b2403_tRNA_3 <-> b2403_tRNA_3_YggH_mono_cplx. b2403_tRNA_46_MODIF_1, no gene assigned.
- b2403_tRNA_3_YggH_mono_cplx -> YggH_mono_inact + S-Adenosyl-L-homocysteine + b2403_tRNA_4 + H+. b2403_tRNA_46_MODIF_2, no gene assigned.
- TrmA_mono + amet + b2403_tRNA_4 <-> b2403_tRNA_4_TrmA_mono_cplx. b2403_tRNA_54_MODIF_1, no gene assigned.
- b2403_tRNA_4_TrmA_mono_cplx -> TrmA_mono_inact + S-Adenosyl-L-homocysteine + b2403_tRNA_5 + H+. b2403_tRNA_54_MODIF_2, no gene assigned.
- TruB_mono + b2403_tRNA_5 <-> b2403_tRNA_5_TruB_mono_cplx. b2403_tRNA_55_MODIF_1, no gene assigned.
- b2403_tRNA_5_TruB_mono_cplx -> TruB_mono_inact + b2403_tRNA_6. b2403_tRNA_55_MODIF_2, no gene assigned.
- Up_tRNA_pos_37_t6A + ATP C10H12N5O13P3 + b2404_tRNA_4 + hco3 + mg2 + thr-L <-> b2404_tRNA_4_Up_tRNA_pos_37_t6A_cplx. b2404_tRNA_37_MODIF_1, no gene assigned.
- b2404_tRNA_4_Up_tRNA_pos_37_t6A_cplx -> Up_tRNA_pos_37_t6A_inact + AMP C10H12N5O7P + b2404_tRNA_5 + H+ + H2O + mg2 + Diphosphate. b2404_tRNA_37_MODIF_2, no gene assigned.
- TruA_dim + b2404_tRNA_5 <-> b2404_tRNA_5_TruA_dim_cplx. b2404_tRNA_39_MODIF_1, no gene assigned.
- b2404_tRNA_5_TruA_dim_cplx -> TruA_dim_inact + b2404_tRNA_6. b2404_tRNA_39_MODIF_2, no gene assigned.
- YggH_mono + amet + b2404_tRNA_6 <-> b2404_tRNA_6_YggH_mono_cplx. b2404_tRNA_46_MODIF_1, no gene assigned.
- b2404_tRNA_6_YggH_mono_cplx -> YggH_mono_inact + S-Adenosyl-L-homocysteine + b2404_tRNA_7 + H+. b2404_tRNA_46_MODIF_2, no gene assigned.
- AcpT_tRNA_pos_47_acp3U + amet + b2404_tRNA_7 <-> b2404_tRNA_7_AcpT_tRNA_pos_47_acp3U_cplx. b2404_tRNA_47_MODIF_1, no gene assigned.
- b2404_tRNA_7_AcpT_tRNA_pos_47_acp3U_cplx -> 5mta + AcpT_tRNA_pos_47_acp3U_inact + b2404_tRNA_8 + H+. b2404_tRNA_47_MODIF_2, no gene assigned.
- TrmA_mono + amet + b2404_tRNA_8 <-> b2404_tRNA_8_TrmA_mono_cplx. b2404_tRNA_54_MODIF_1, no gene assigned.
- b2404_tRNA_8_TrmA_mono_cplx -> TrmA_mono_inact + S-Adenosyl-L-homocysteine + b2404_tRNA_9 + H+. b2404_tRNA_54_MODIF_2, no gene assigned.
- TruB_mono + b2404_tRNA_9 <-> b2404_tRNA_9_TruB_mono_cplx. b2404_tRNA_55_MODIF_1, no gene assigned.
- b2404_tRNA_9_TruB_mono_cplx -> TruB_mono_inact + lysV_tRNA. b2404_tRNA_55_MODIF_2, no gene assigned.
- Up_tRNA_pos_37_t6A + ATP C10H12N5O13P3 + b2404_tRNA_4_Se + hco3 + mg2 + thr-L <-> b2404_tRNA_4_Se_Up_tRNA_pos_37_t6A_cplx. b2404_tRNA_37_MODIF_1_Se, no gene assigned.
- b2404_tRNA_4_Se_Up_tRNA_pos_37_t6A_cplx -> Up_tRNA_pos_37_t6A_inact + AMP C10H12N5O7P + b2404_tRNA_5_Se + H+ + H2O + mg2 + Diphosphate. b2404_tRNA_37_MODIF_2_Se, no gene assigned.
- TruA_dim + b2404_tRNA_5_Se <-> b2404_tRNA_5_Se_TruA_dim_cplx. b2404_tRNA_39_MODIF_1_Se, no gene assigned.
- b2404_tRNA_5_Se_TruA_dim_cplx -> TruA_dim_inact + b2404_tRNA_6_Se. b2404_tRNA_39_MODIF_2_Se, no gene assigned.
- YggH_mono + amet + b2404_tRNA_6_Se <-> b2404_tRNA_6_Se_YggH_mono_cplx. b2404_tRNA_46_MODIF_1_Se, no gene assigned.
- b2404_tRNA_6_Se_YggH_mono_cplx -> YggH_mono_inact + S-Adenosyl-L-homocysteine + b2404_tRNA_7_Se + H+. b2404_tRNA_46_MODIF_2_Se, no gene assigned.
- AcpT_tRNA_pos_47_acp3U + amet + b2404_tRNA_7_Se <-> b2404_tRNA_7_Se_AcpT_tRNA_pos_47_acp3U_cplx. b2404_tRNA_47_MODIF_1_Se, no gene assigned.
- b2404_tRNA_7_Se_AcpT_tRNA_pos_47_acp3U_cplx -> 5mta + AcpT_tRNA_pos_47_acp3U_inact + b2404_tRNA_8_Se + H+. b2404_tRNA_47_MODIF_2_Se, no gene assigned.
- TrmA_mono + amet + b2404_tRNA_8_Se <-> b2404_tRNA_8_Se_TrmA_mono_cplx. b2404_tRNA_54_MODIF_1_Se, no gene assigned.
- b2404_tRNA_8_Se_TrmA_mono_cplx -> TrmA_mono_inact + S-Adenosyl-L-homocysteine + b2404_tRNA_9_Se + H+. b2404_tRNA_54_MODIF_2_Se, no gene assigned.
- TruB_mono + b2404_tRNA_9_Se <-> b2404_tRNA_9_Se_TruB_mono_cplx. b2404_tRNA_55_MODIF_1_Se, no gene assigned.
- b2404_tRNA_9_Se_TruB_mono_cplx -> TruB_mono_inact + lysV_tRNA_Se. b2404_tRNA_55_MODIF_2_Se, no gene assigned.
- lysV_tRNA_Se -> lysV_tRNA. TEMP_lysV_tRNA, no gene assigned.
- b2404_RNA + 2 mg2 <-> b2404_tRNA_Mg2. b2404_tRNA_Mg_BIND, no gene assigned.
- Dus_gen + b2404_tRNA_Mg2 + H+ + NADPH <-> b2404_tRNA_Mg2_Dus_gen_cplx. b2404_tRNA_16_MODIF_1, no gene assigned.
- b2404_tRNA_Mg2_Dus_gen_cplx -> Dus_gen_inact + b2404_tRNA_1 + NADP+. b2404_tRNA_16_MODIF_2, no gene assigned.
- Dus_gen + b2404_tRNA_1 + H+ + NADPH <-> b2404_tRNA_1_Dus_gen_cplx. b2404_tRNA_17_MODIF_1, no gene assigned.
- b2404_tRNA_1_Dus_gen_cplx -> Dus_gen_inact + b2404_tRNA_2 + NADP+. b2404_tRNA_17_MODIF_2, no gene assigned.
- Dus_gen + b2404_tRNA_2 + H+ + NADPH <-> b2404_tRNA_2_Dus_gen_cplx. b2404_tRNA_20_MODIF_1, no gene assigned.
- b2404_tRNA_2_Dus_gen_cplx -> Dus_gen_inact + b2404_tRNA_3 + NADP+. b2404_tRNA_20_MODIF_2, no gene assigned.
- 5fthf + GidA_mono + IscS_dim_S-SH + TrmC_mono + TrmE_dim + TrmU_mono + YccK_mono + YheLMN_cplx + YhhP_mono + amet + ATP C10H12N5O13P3 + b2590_tRNA_1 + FAD + FADH2 + gly + GTP C10H12N5O14P3 + H2O + mg2 + Reduced thioredoxin <-> b2590_tRNA_1_TrmU_mono-YhhP_mono-YheLMN_cplx-YccK_mono-TrmE_dim-GidA_mono-TrmC_mono_cplx. b2590_tRNA_34_MODIF_1, no gene assigned.
- b2590_tRNA_1_TrmU_mono-YhhP_mono-YheLMN_cplx-YccK_mono-TrmE_dim-GidA_mono-TrmC_mono_cplx -> GidA_mono_inact + IscS_dim_S-H + TrmC_mono_inact + TrmE_dim_inact + TrmU_mono_inact + YccK_mono_inact + YheLMN_cplx_inact + YhhP_mono_inact + S-Adenosyl-L-homocysteine + AMP C10H12N5O7P + b2590_tRNA_2 + FAD + FADH2 + GDP C10H12N5O11P2 + glx + 4 H+ + mg2 + Phosphate + Diphosphate + thf + Oxidized thioredoxin. b2590_tRNA_34_MODIF_2, no gene assigned.
- YbbB_dim + b2590_tRNA_2 + H2O + selnp <-> b2590_tRNA_2_YbbB_dim_cplx. b2590_tRNA_34_MODIF_3, no gene assigned.
- b2590_tRNA_2_YbbB_dim_cplx -> YbbB_dim_inact + b2590_tRNA_2_Se + H+ + h2s + Phosphate. b2590_tRNA_34_MODIF_4, no gene assigned.
- MeT_tRNA_pos_37_m2A + amet + b2590_tRNA_2_Se <-> b2590_tRNA_2_Se_MeT_tRNA_pos_37_m2A_cplx. b2590_tRNA_37_MODIF_1_Se, no gene assigned.
- b2590_tRNA_2_Se_MeT_tRNA_pos_37_m2A_cplx -> MeT_tRNA_pos_37_m2A_inact + S-Adenosyl-L-homocysteine + b2590_tRNA_3_Se + H+. b2590_tRNA_37_MODIF_2_Se, no gene assigned.
- TrmA_mono + amet + b2590_tRNA_3_Se <-> b2590_tRNA_3_Se_TrmA_mono_cplx. b2590_tRNA_54_MODIF_1_Se, no gene assigned.
- b2590_tRNA_3_Se_TrmA_mono_cplx -> TrmA_mono_inact + S-Adenosyl-L-homocysteine + b2590_tRNA_4_Se + H+. b2590_tRNA_54_MODIF_2_Se, no gene assigned.
- TruB_mono + b2590_tRNA_4_Se <-> b2590_tRNA_4_Se_TruB_mono_cplx. b2590_tRNA_55_MODIF_1_Se, no gene assigned.
- b2590_tRNA_4_Se_TruB_mono_cplx -> TruB_mono_inact + gltW_tRNA_Se. b2590_tRNA_55_MODIF_2_Se, no gene assigned.
- gltW_tRNA_Se -> gltW_tRNA. TEMP_gltW_tRNA, no gene assigned.
- gltW_tRNA + 0.1 glu1_tRNA_min_slack + 100000 glu1_tRNA_max_slack -> glu1_tRNA. gluW_to_glu1, no gene assigned.
- CysK_mono + h2s + O-Acetyl-L-serine -> CysK_acser_cplx. CYSS_CysK_A, no gene assigned.
- CysK_acser_cplx -> CysK_ac_cplx. CYSS_CysK_B, no gene assigned.
- CysK_ac_cplx -> cys-L + H+ + ac + CysK_mono_inact. CYSS_CysK_C, no gene assigned.
- CysK_mono_inact -> CysK_mono + DM_CysK_mono_ProtM_min_slack + DM_CysK_mono_ProtM_max_slack. CysK_DREC, no gene assigned.
- CysK_mono + DM_CysK_mono_ProtM_min_slack + 100000 DM_CysK_mono_ProtM_max_slack ->. DM_CysK_mono, no gene assigned.
- AckA_mono + ATP C10H12N5O13P3 + ac -> AckA_ac_cplx. ACKr_AckA_A, no gene assigned.
- AckA_ac_cplx -> AckA_actp_cplx. ACKr_AckA_B, no gene assigned.
- AckA_actp_cplx -> ADP C10H12N5O10P2 + actp + AckA_mono_inact. ACKr_AckA_C, no gene assigned.
- AckA_mono_inact -> AckA_mono + DM_AckA_mono_ProtM_min_slack + DM_AckA_mono_ProtM_max_slack. AckA_DREC, no gene assigned.
- AckA_mono + ADP C10H12N5O10P2 + actp -> AckA_actp_cplx_R. ACKr_AckA_E, no gene assigned.
- AckA_actp_cplx_R -> AckA_ac_cplx_R. ACKr_AckA_F, no gene assigned.
- AckA_ac_cplx_R -> ATP C10H12N5O13P3 + ac + AckA_mono_inact. ACKr_AckA_G, no gene assigned.
- AckA_mono + DM_AckA_mono_ProtM_min_slack + 100000 DM_AckA_mono_ProtM_max_slack ->. DM_AckA_mono, no gene assigned.
- PurT_mono + ADP C10H12N5O10P2 + actp -> PurT_actp_cplx_R. ACKr_PurT_E, no gene assigned.
- PurT_actp_cplx_R -> PurT_ac_cplx_R. ACKr_PurT_F, no gene assigned.
- PurT_ac_cplx_R -> ATP C10H12N5O13P3 + ac + PurT_mono_inact. ACKr_PurT_G, no gene assigned.
- Pta_mono + CoA + actp -> Pta_actp_cplx_R. PTAr_Pta_E, no gene assigned.
- Pta_actp_cplx_R -> Pta_accoa_cplx_R. PTAr_Pta_F, no gene assigned.
- Pta_accoa_cplx_R -> Acetyl-CoA + Phosphate + Pta_mono_inact. PTAr_Pta_G, no gene assigned.
- Pta_mono_inact -> Pta_mono + DM_Pta_mono_ProtM_min_slack + DM_Pta_mono_ProtM_max_slack. Pta_DREC, no gene assigned.
- Pta_mono + DM_Pta_mono_ProtM_min_slack + 100000 DM_Pta_mono_ProtM_max_slack ->. DM_Pta_mono, no gene assigned.
- Pta_mono + Phosphate + Propanoyl-CoA -> Pta_ppcoa_cplx. PTA2_Pta_A, no gene assigned.
- Pta_ppcoa_cplx -> Pta_ppap_cplx. PTA2_Pta_B, no gene assigned.
- Pta_ppap_cplx -> CoA + ppap + Pta_mono_inact. PTA2_Pta_C, no gene assigned.
- Pta_mono + Acetyl-CoA + Phosphate -> Pta_accoa_cplx. PTAr_Pta_A, no gene assigned.
- Pta_accoa_cplx -> Pta_actp_cplx. PTAr_Pta_B, no gene assigned.
- Pta_actp_cplx -> CoA + actp + Pta_mono_inact. PTAr_Pta_C, no gene assigned.
- EutI_mono + CoA + actp -> EutI_actp_cplx_R. PTAr_EutI_E, no gene assigned.
- EutI_actp_cplx_R -> EutI_accoa_cplx_R. PTAr_EutI_F, no gene assigned.
- EutI_accoa_cplx_R -> Acetyl-CoA + Phosphate + EutI_mono_inact. PTAr_EutI_G, no gene assigned.
- EutI_mono_inact -> EutI_mono + DM_EutI_mono_ProtM_min_slack + DM_EutI_mono_ProtM_max_slack. EutI_DREC, no gene assigned.
- EutI_mono + DM_EutI_mono_ProtM_min_slack + 100000 DM_EutI_mono_ProtM_max_slack ->. DM_EutI_mono, no gene assigned.
- EutI_mono + Acetyl-CoA + Phosphate -> EutI_accoa_cplx. PTAr_EutI_A, no gene assigned.
- EutI_accoa_cplx -> EutI_actp_cplx. PTAr_EutI_B, no gene assigned.
- EutI_actp_cplx -> CoA + actp + EutI_mono_inact. PTAr_EutI_C, no gene assigned.
- Acetyl-CoA + acac + AtoD_AtoA_cplx -> AtoD_AtoA_acac_cplx. ACACCT_AtoD_AtoA_A, no gene assigned.
- AtoD_AtoA_acac_cplx -> AtoD_AtoA_aacoa_cplx. ACACCT_AtoD_AtoA_B, no gene assigned.
- AtoD_AtoA_aacoa_cplx -> Acetoacetyl-CoA + ac + AtoD_AtoA_cplx_inact. ACACCT_AtoD_AtoA_C, no gene assigned.
- AtoD_AtoA_cplx_inact -> AtoD_AtoA_cplx + DM_AtoD_AtoA_cplx_ProtM_min_slack + DM_AtoD_AtoA_cplx_ProtM_max_slack. AtoD_AtoA_DREC, no gene assigned.
- Acetyl-CoA + but + AtoD_AtoA_cplx -> AtoD_AtoA_but_cplx. BUTCT_AtoD_AtoA_A, no gene assigned.
- AtoD_AtoA_but_cplx -> AtoD_AtoA_btcoa_cplx. BUTCT_AtoD_AtoA_B, no gene assigned.
- AtoD_AtoA_btcoa_cplx -> ac + Butanoyl-CoA + AtoD_AtoA_cplx_inact. BUTCT_AtoD_AtoA_C, no gene assigned.
- FadE_mono + FAD + Butanoyl-CoA -> FadE_btcoa_cplx. ACOAD1f_FadE_A, no gene assigned.
- FadE_btcoa_cplx -> FadE_b2coa_cplx. ACOAD1f_FadE_B, no gene assigned.
- FadE_b2coa_cplx -> FADH2 + b2coa + FadE_mono_inact. ACOAD1f_FadE_C, no gene assigned.
- FadE_mono_inact -> FadE_mono + DM_FadE_mono_ProtM_min_slack + DM_FadE_mono_ProtM_max_slack. FadE_DREC, no gene assigned.
- FadE_mono + DM_FadE_mono_ProtM_min_slack + 100000 DM_FadE_mono_ProtM_max_slack ->. DM_FadE_mono, no gene assigned.
- FadE_mono + FAD + Hexanoyl-CoA (n-C6:0CoA) -> FadE_hxcoa_cplx. ACOAD2f_FadE_A, no gene assigned.
- FadE_hxcoa_cplx -> FadE_hx2coa_cplx. ACOAD2f_FadE_B, no gene assigned.
- FadE_hx2coa_cplx -> FADH2 + hx2coa + FadE_mono_inact. ACOAD2f_FadE_C, no gene assigned.
- FadE_mono + FADH2 + hx2coa -> FadE_hx2coa_cplx_R. ACOAD2f_FadE_E, no gene assigned.
- FadE_hx2coa_cplx_R -> FadE_hxcoa_cplx_R. ACOAD2f_FadE_F, no gene assigned.
- FadE_hxcoa_cplx_R -> FAD + Hexanoyl-CoA (n-C6:0CoA) + FadE_mono_inact. ACOAD2f_FadE_G, no gene assigned.
- TesB_mono + H2O + Hexanoyl-CoA (n-C6:0CoA) -> TesB_hxcoa_cplx. FACOAE60_TesB_A, no gene assigned.
- TesB_hxcoa_cplx -> TesB_hxa_cplx. FACOAE60_TesB_B, no gene assigned.
- TesB_hxa_cplx -> CoA + H+ + hxa + TesB_mono_inact. FACOAE60_TesB_C, no gene assigned.
- TesB_mono_inact -> TesB_mono + DM_TesB_mono_ProtM_min_slack + DM_TesB_mono_ProtM_max_slack. TesB_DREC, no gene assigned.
- TesB_mono + DM_TesB_mono_ProtM_min_slack + 100000 DM_TesB_mono_ProtM_max_slack ->. DM_TesB_mono, no gene assigned.
- TesB_mono + H2O + Decanoyl-CoA (n-C10:0CoA) -> TesB_dcacoa_cplx. FACOAE100_TesB_A, no gene assigned.
- TesB_dcacoa_cplx -> TesB_dca_cplx. FACOAE100_TesB_B, no gene assigned.
- TesB_dca_cplx -> CoA + H+ + dca + TesB_mono_inact. FACOAE100_TesB_C, no gene assigned.
- ATP C10H12N5O13P3 + ACP + dca + Aas_AcpP_cplx -> Aas_AcpP_dca_cplx. AACPS8_Aas_AcpP_A, no gene assigned.
- Aas_AcpP_dca_cplx -> Aas_AcpP_dcaACP_cplx. AACPS8_Aas_AcpP_B, no gene assigned.
- Aas_AcpP_dcaACP_cplx -> AMP C10H12N5O7P + Diphosphate + Decanoyl-ACP (n-C10:0ACP) + Aas_AcpP_cplx_inact. AACPS8_Aas_AcpP_C, no gene assigned.
- Aas_AcpP_cplx_inact -> Aas_AcpP_cplx + DM_Aas_AcpP_cplx_ProtM_min_slack + DM_Aas_AcpP_cplx_ProtM_max_slack. Aas_AcpP_DREC, no gene assigned.
- ATP C10H12N5O13P3 + ACP + Tetradecanoate (n-C14:0) + Aas_AcpP_cplx -> Aas_AcpP_ttdca_cplx. AACPS1_Aas_AcpP_A, no gene assigned.
- Aas_AcpP_ttdca_cplx -> Aas_AcpP_myrsACP_cplx. AACPS1_Aas_AcpP_B, no gene assigned.
- Aas_AcpP_myrsACP_cplx -> AMP C10H12N5O7P + Diphosphate + Myristoyl-ACP (n-C14:0ACP) + Aas_AcpP_cplx_inact. AACPS1_Aas_AcpP_C, no gene assigned.
- FabB_mono + H+ + Malonyl-[acyl-carrier protein] + Myristoyl-ACP (n-C14:0ACP) -> FabB_myrsACP_cplx. 3OAS160_FabB_A, no gene assigned.
- FabB_myrsACP_cplx -> FabB_3opalmACP_cplx. 3OAS160_FabB_B, no gene assigned.
- FabB_3opalmACP_cplx -> 3-Oxohexadecanoyl-[acyl-carrier protein] + ACP + CO2 + FabB_mono_inact. 3OAS160_FabB_C, no gene assigned.
- FabG_mono + H+ + NADPH + 3-Oxohexadecanoyl-[acyl-carrier protein] -> FabG_3opalmACP_cplx. 3OAR160_FabG_A, no gene assigned.
- FabG_3opalmACP_cplx -> FabG_3hpalmACP_cplx. 3OAR160_FabG_B, no gene assigned.
- FabG_3hpalmACP_cplx -> NADP+ + 3hpalmACP + FabG_mono_inact. 3OAR160_FabG_C, no gene assigned.
- FabA_mono + 3hpalmACP -> FabA_3hpalmACP_cplx. 3HAD160_FabA_A, no gene assigned.
- FabA_3hpalmACP_cplx -> FabA_tpalm2eACP_cplx. 3HAD160_FabA_B, no gene assigned.
- FabA_tpalm2eACP_cplx -> H2O + tpalm2eACP + FabA_mono_inact. 3HAD160_FabA_C, no gene assigned.
- FabA_mono_inact -> FabA_mono + DM_FabA_mono_ProtM_min_slack + DM_FabA_mono_ProtM_max_slack. FabA_DREC, no gene assigned.
- FabA_mono + DM_FabA_mono_ProtM_min_slack + 100000 DM_FabA_mono_ProtM_max_slack ->. DM_FabA_mono, no gene assigned.
- FabA_mono + 3hdecACP -> FabA_3hdecACP_cplx. 3HAD100_FabA_A, no gene assigned.
- FabA_3hdecACP_cplx -> FabA_tdec2eACP_cplx. 3HAD100_FabA_B, no gene assigned.
- FabA_tdec2eACP_cplx -> H2O + tdec2eACP + FabA_mono_inact. 3HAD100_FabA_C, no gene assigned.
- FabI_mono + H+ + NADH + tdec2eACP -> FabI_tdec2eACP_cplx. EAR100x_FabI_A, no gene assigned.
- FabI_tdec2eACP_cplx -> FabI_dcaACP_cplx. EAR100x_FabI_B, no gene assigned.
- FabI_dcaACP_cplx -> NAD+ + Decanoyl-ACP (n-C10:0ACP) + FabI_mono_inact. EAR100x_FabI_C, no gene assigned.
- FabI_mono_inact -> FabI_mono + DM_FabI_mono_ProtM_min_slack + DM_FabI_mono_ProtM_max_slack. FabI_DREC, no gene assigned.
- FabI_mono + DM_FabI_mono_ProtM_min_slack + 100000 DM_FabI_mono_ProtM_max_slack ->. DM_FabI_mono, no gene assigned.
- FabI_mono + H+ + NADPH + tdec2eACP -> FabI_tdec2eACP_cplx_2. EAR100y_FabI_A, no gene assigned.
- FabI_tdec2eACP_cplx_2 -> FabI_dcaACP_cplx_2. EAR100y_FabI_B, no gene assigned.
- FabI_dcaACP_cplx_2 -> NADP+ + Decanoyl-ACP (n-C10:0ACP) + FabI_mono_inact. EAR100y_FabI_C, no gene assigned.
- FabB_mono + H+ + Decanoyl-ACP (n-C10:0ACP) + Malonyl-[acyl-carrier protein] -> FabB_dcaACP_cplx. 3OAS120_FabB_A, no gene assigned.
- FabB_dcaACP_cplx -> FabB_3oddecACP_cplx. 3OAS120_FabB_B, no gene assigned.
- FabB_3oddecACP_cplx -> 3-Oxododecanoyl-[acyl-carrier protein] + ACP + CO2 + FabB_mono_inact. 3OAS120_FabB_C, no gene assigned.
- FabG_mono + H+ + NADPH + 3-Oxododecanoyl-[acyl-carrier protein] -> FabG_3oddecACP_cplx. 3OAR120_FabG_A, no gene assigned.
- FabG_3oddecACP_cplx -> FabG_3hddecACP_cplx. 3OAR120_FabG_B, no gene assigned.
- FabG_3hddecACP_cplx -> NADP+ + 3hddecACP + FabG_mono_inact. 3OAR120_FabG_C, no gene assigned.
- FabA_mono + 3hddecACP -> FabA_3hddecACP_cplx. 3HAD120_FabA_A, no gene assigned.
- FabA_3hddecACP_cplx -> FabA_tddec2eACP_cplx. 3HAD120_FabA_B, no gene assigned.
- FabA_tddec2eACP_cplx -> H2O + tddec2eACP + FabA_mono_inact. 3HAD120_FabA_C, no gene assigned.
- FabI_mono + H+ + NADH + tddec2eACP -> FabI_tddec2eACP_cplx. EAR120x_FabI_A, no gene assigned.
- FabI_tddec2eACP_cplx -> FabI_ddcaACP_cplx. EAR120x_FabI_B, no gene assigned.
- FabI_ddcaACP_cplx -> NAD+ + Dodecanoyl-ACP (n-C12:0ACP) + FabI_mono_inact. EAR120x_FabI_C, no gene assigned.
- FabB_mono + H+ + Dodecanoyl-ACP (n-C12:0ACP) + Malonyl-[acyl-carrier protein] -> FabB_ddcaACP_cplx. 3OAS140_FabB_A, no gene assigned.
- FabB_ddcaACP_cplx -> FabB_3omrsACP_cplx. 3OAS140_FabB_B, no gene assigned.
- FabB_3omrsACP_cplx -> 3-Oxotetradecanoyl-[acyl-carrier protein] + ACP + CO2 + FabB_mono_inact. 3OAS140_FabB_C, no gene assigned.
- FabG_mono + H+ + NADPH + 3-Oxotetradecanoyl-[acyl-carrier protein] -> FabG_3omrsACP_cplx. 3OAR140_FabG_A, no gene assigned.
- FabG_3omrsACP_cplx -> FabG_3hmrsACP_cplx. 3OAR140_FabG_B, no gene assigned.
- FabG_3hmrsACP_cplx -> NADP+ + (R)-3-Hydroxytetradecanoyl-[acyl-carrier protein] + FabG_mono_inact. 3OAR140_FabG_C, no gene assigned.
- FabA_mono + (R)-3-Hydroxytetradecanoyl-[acyl-carrier protein] -> FabA_3hmrsACP_cplx. 3HAD140_FabA_A, no gene assigned.
- FabA_3hmrsACP_cplx -> FabA_tmrs2eACP_cplx. 3HAD140_FabA_B, no gene assigned.
- FabA_tmrs2eACP_cplx -> H2O + tmrs2eACP + FabA_mono_inact. 3HAD140_FabA_C, no gene assigned.
- FabI_mono + H+ + NADH + tmrs2eACP -> FabI_tmrs2eACP_cplx. EAR140x_FabI_A, no gene assigned.
- FabI_tmrs2eACP_cplx -> FabI_myrsACP_cplx. EAR140x_FabI_B, no gene assigned.
- FabI_myrsACP_cplx -> NAD+ + Myristoyl-ACP (n-C14:0ACP) + FabI_mono_inact. EAR140x_FabI_C, no gene assigned.
- PlsC_mono + 1-tetradecanoyl-sn-glycerol 3-phosphate + Myristoyl-ACP (n-C14:0ACP) -> PlsC_1tdecg3p_cplx. AGPAT140_PlsC_A, no gene assigned.
- PlsC_1tdecg3p_cplx -> PlsC_pa140_cplx. AGPAT140_PlsC_B, no gene assigned.
- PlsC_pa140_cplx -> ACP + 1,2-ditetradecanoyl-sn-glycerol 3-phosphate + PlsC_mono_inact. AGPAT140_PlsC_C, no gene assigned.
- ATP C10H12N5O13P3 + ACP + Tetradecenoate (n-C14:1) + Aas_AcpP_cplx -> Aas_AcpP_ttdcea_cplx. AACPS2_Aas_AcpP_A, no gene assigned.
- Aas_AcpP_ttdcea_cplx -> Aas_AcpP_tdeACP_cplx. AACPS2_Aas_AcpP_B, no gene assigned.
- Aas_AcpP_tdeACP_cplx -> AMP C10H12N5O7P + Diphosphate + Cis-tetradec-7-enoyl-[acyl-carrier protein] (n-C14:1) + Aas_AcpP_cplx_inact. AACPS2_Aas_AcpP_C, no gene assigned.